Fluorobenzoate degradation - Acinetobacter sp. LoGeW2-3
KEGG pathway acig00364
Organism: Acinetobacter sp. LoGeW2-3 (Prokaryotes > Bacteria > other Gammaproteobacteria > Acinetobacter)
The steps and any description are KEGG's general ones. This genome's genes are matched to them by orthology.
Only part of this genome's gene assignments is listed here.
Class: Metabolism > Xenobiotics biodegradation and metabolism

## Reactions
3-Fluorocatechol => 2-Fluoro-cis,cis-muconate. 3-Fluorocatechol + Oxygen <=> 2-Fluoro-cis,cis-muconate (R08114, EC 1.13.11.1). Catalysed by catechol 1,2-dioxygenase: catA (BS636_11115), catA (BS636_11145).
4-Fluorocatechol => 3-Fluoro-cis,cis-muconate. 4-Fluorocatechol + Oxygen <=> 3-Fluoro-cis,cis-muconate (R08115, EC 1.13.11.1). Catalysed by catechol 1,2-dioxygenase: catA.
